# Nucleotide metabolism - Desulfoluna limicola
KEGG pathway dek01232
Organism: Desulfoluna limicola (Prokaryotes > Bacteria > Thermodesulfobacteriota > Desulfoluna)
Projected from a reference pathway through KEGG orthologs, so not all of it need apply to this organism.
Class: Pathway map

Guanine ribonucleotide biosynthesis, IMP => GDP,GTP (module M00050, complete in this genome):
(1) IMP => Xanthosine 5'-phosphate. IMP + NAD+ + H2O <=> Xanthosine 5'-phosphate + NADH + H+ (R01130, EC 1.1.1.205). Catalysed by IMP dehydrogenase: guaB (DSLASN_15020).
(2) Xanthosine 5'-phosphate => GMP. ATP + Xanthosine 5'-phosphate + Ammonia <=> AMP + Diphosphate + GMP (R01230, EC 6.3.5.2). Catalysed by GMP synthase (glutamine-hydrolysing): guaA (DSLASN_17750). Alternatively: ATP + Xanthosine 5'-phosphate + L-Glutamine + H2O <=> AMP + Diphosphate + GMP + L-Glutamate (R01231, EC 6.3.5.2). Catalysed by GMP synthase (glutamine-hydrolysing): guaA.
(3) GMP <=> GDP. ATP + GMP <=> ADP + GDP (R00332, EC 2.7.4.8). Catalysed by guanylate kinase: gmk (DSLASN_49690).
(4) GDP <=> GTP. ATP + GDP <=> ADP + GTP (R00330, EC 2.7.4.6). Catalysed by nucleoside-diphosphate kinase: ndk (DSLASN_16820).

Pyrimidine ribonucleotide biosynthesis, UMP => UDP/UTP,CDP/CTP (module M00052, complete in this genome):
(1) UMP <=> UDP. ATP + UMP <=> ADP + UDP (R00158, EC 2.7.4.22). Catalysed by uridylate kinase: pyrH (DSLASN_48790).
(2) UDP <=> UTP. ATP + UDP <=> ADP + UTP (R00156, EC 2.7.4.6). Catalysed by nucleoside-diphosphate kinase: ndk.
(3) UTP => CTP. ATP + UTP + Ammonia <=> ADP + Orthophosphate + CTP (R00571, EC 6.3.4.2). Catalysed by CTP synthase: pyrG (DSLASN_04240). Alternatively: ATP + UTP + L-Glutamine + H2O <=> ADP + Orthophosphate + CTP + L-Glutamate (R00573, EC 6.3.4.2). Catalysed by CTP synthase: pyrG.
(4) CTP <=> CDP. ATP + CDP <=> ADP + CTP (R00570, EC 2.7.4.6). Catalysed by nucleoside-diphosphate kinase: ndk.

Adenine ribonucleotide biosynthesis, IMP => ADP,ATP (module M00049, complete in this genome):
(1) IMP => N6-(1,2-Dicarboxyethyl)-AMP. GTP + IMP + L-Aspartate <=> GDP + Orthophosphate + N6-(1,2-Dicarboxyethyl)-AMP (R01135, EC 6.3.4.4). Catalysed by adenylosuccinate synthase: purA (DSLASN_13760).
(2) N6-(1,2-Dicarboxyethyl)-AMP => AMP. N6-(1,2-Dicarboxyethyl)-AMP <=> Fumarate + AMP (R01083, EC 4.3.2.2). Catalysed by adenylosuccinate lyase: purB (DSLASN_04190).
(3) AMP <=> ADP. ATP + AMP <=> 2 ADP (R00127, EC 2.7.4.3). Catalysed by adenylate kinase: adk (DSLASN_48710).
(4) ADP <=> ATP. ATP + NDP <=> ADP + Nucleoside triphosphate (R00331, EC 2.7.4.6). Catalysed by nucleoside-diphosphate kinase: ndk.

Deoxyribonucleotide biosynthesis, ADP/GDP/CDP/UDP => dATP/dGTP/dCTP/dUTP (module M00053, partly present):
(1) ADP => dADP. dADP + Thioredoxin disulfide + H2O <=> Thioredoxin + ADP (R02017, EC 1.17.4.1). Catalysed by ribonucleoside-diphosphate reductase alpha chain: DSLASN_33180.
(2) dADP <=> dATP. ATP + dADP <=> ADP + dATP (R01137, EC 2.7.4.6). Catalysed by nucleoside-diphosphate kinase: ndk.
(3) New starting compound: GDP => dGDP. dGDP + Thioredoxin disulfide + H2O <=> GDP + Thioredoxin (R02019, EC 1.17.4.1). Catalysed by ribonucleoside-diphosphate reductase alpha chain: DSLASN_33180.
(4) dGDP <=> dGTP. ATP + dGDP <=> ADP + dGTP (R01857, EC 2.7.4.6). Catalysed by nucleoside-diphosphate kinase: ndk.
(5) New starting compound: CDP => dCDP. dCDP + Thioredoxin disulfide + H2O <=> Thioredoxin + CDP (R02024, EC 1.17.4.1). Catalysed by ribonucleoside-diphosphate reductase alpha chain: DSLASN_33180.
(6) dCDP <=> dCTP. ATP + dCDP <=> ADP + dCTP (R02326, EC 2.7.4.6). Catalysed by nucleoside-diphosphate kinase: ndk.
(7) New starting compound: UDP <=> dUDP. dUDP + Thioredoxin disulfide + H2O <=> Thioredoxin + UDP (R02018, EC 1.17.4.1). Catalysed by ribonucleoside-diphosphate reductase alpha chain: DSLASN_33180.
(8) dUDP <=> dUTP. ATP + dUDP <=> ADP + dUTP (R02331, EC 2.7.4.6). Catalysed by nucleoside-diphosphate kinase: ndk.

Pyrimidine deoxyribonucleotide biosynthesis, UDP => dTTP (module M00938, partly present):
(1) UDP <=> dUDP. Reaction R02018 (DSLASN_33180), as in step 7 of module M00053.
(2) dUDP <=> dUTP. Reaction R02331 (ndk), as in step 8 of module M00053.
(3) dUTP => dUMP. dUTP + H2O <=> dUMP + Diphosphate (R02100, EC 3.6.1.23). Catalysed by dUTP diphosphatase: dut (DSLASN_35980).
(4) dUMP => dTMP. dUMP + 5,10-Methylenetetrahydrofolate <=> Dihydrofolate + dTMP (R02101, EC 2.1.1.45). Catalysed by thymidylate synthase: thyA (DSLASN_06240).
(5) dTMP => dTDP. Reaction R02094. No gene is listed for this step.
(6) dTDP <=> dTTP. ATP + dTDP <=> ADP + dTTP (R02093, EC 2.7.4.6). Catalysed by nucleoside-diphosphate kinase: ndk.

Adenine ribonucleotide degradation, AMP => Urate (module M00958, partly present):
(1) AMP => IMP. Reaction R00181. No gene is listed for this step.
(2) IMP => Inosine. IMP + H2O <=> Inosine + Orthophosphate (R01126, EC 3.1.3.5). Catalysed by 5'/3'-nucleotidase: DSLASN_43840.
(3) From the substrate of step 1: AMP => Adenosine. AMP + H2O <=> Adenosine + Orthophosphate (R00183, EC 3.1.3.5). Catalysed by 5'/3'-nucleotidase: DSLASN_43840.
(4) Adenosine => Inosine. Adenosine + H2O <=> Inosine + Ammonia (R01560, EC 3.5.4.4). Catalysed by purine-nucleoside/S-methyl-5'-thioadenosine phosphorylase / adenosine deaminase: DSLASN_49730.
(5) Inosine <=> Hypoxanthine. Inosine + Orthophosphate <=> Hypoxanthine + alpha-D-Ribose 1-phosphate (R01863, EC 2.4.2.1). Catalysed by purine-nucleoside phosphorylase: deoD (DSLASN_47040); purine-nucleoside/S-methyl-5'-thioadenosine phosphorylase / adenosine deaminase: DSLASN_49730; purine/pyrimidine-nucleoside phosphorylase: DSLASN_06260.
(6) Hypoxanthine => Xanthine. Reaction R01768 or R01769. No gene is listed for this step.
(7) Xanthine => Urate. Reaction R02103 or R02107. No gene is listed for this step.

Guanine ribonucleotide degradation, GMP => Urate (module M00959, partly present):
(1) GMP => Guanosine. GMP + H2O <=> Guanosine + Orthophosphate (R01227, EC 3.1.3.5). Catalysed by 5'/3'-nucleotidase: DSLASN_43840.
(2) Guanosine <=> Guanine. Guanosine + Orthophosphate <=> Guanine + alpha-D-Ribose 1-phosphate (R02147, EC 2.4.2.1). Catalysed by purine-nucleoside phosphorylase: deoD; purine-nucleoside/S-methyl-5'-thioadenosine phosphorylase / adenosine deaminase: DSLASN_49730; purine/pyrimidine-nucleoside phosphorylase: DSLASN_06260.
(3) Guanine => Xanthine. Guanine + H2O <=> Xanthine + Ammonia (R01676, EC 3.5.4.3). Catalysed by guanine deaminase: DSLASN_15090.
(4) Xanthine => Urate. Reaction R02103 or R02107. No gene is listed for this step.

Further reactions:
  Adenine <=> AMP. AMP + Diphosphate <=> Adenine + 5-Phospho-alpha-D-ribose 1-diphosphate (R00190, EC 2.4.2.7). Catalysed by adenine phosphoribosyltransferase: apt (DSLASN_39220).
  Adenine => Hypoxanthine. Adenine + H2O <=> Hypoxanthine + Ammonia (R01244, EC 3.5.4.2). Catalysed by adenine deaminase: ade_1 (DSLASN_28350), ade_2 (DSLASN_28360); adenine deaminase: DSLASN_43320.
  Hypoxanthine => IMP. IMP + Diphosphate <=> Hypoxanthine + 5-Phospho-alpha-D-ribose 1-diphosphate (R01132, EC 2.4.2.8). Catalysed by hypoxanthine phosphoribosyltransferase: hpt (DSLASN_40490).
  GMP => IMP. IMP + Ammonia + NADP+ <=> GMP + NADPH + H+ (R01134, EC 1.7.1.7). Catalysed by GMP reductase: guaC (DSLASN_07270).
  dGTP => Deoxyguanosine. dGTP + H2O <=> Deoxyguanosine + Triphosphate (R01856, EC 3.1.5.1). Catalysed by dGTPase: DSLASN_20600, DSLASN_36160.
  dGMP => Deoxyguanosine. dGMP + H2O <=> Deoxyguanosine + Orthophosphate (R01968, EC 3.1.3.5). Catalysed by 5'/3'-nucleotidase: DSLASN_43840.
  Deoxyguanosine <=> Guanine. Deoxyguanosine + Orthophosphate <=> Guanine + 2-Deoxy-D-ribose 1-phosphate (R01969, EC 2.4.2.1). Catalysed by purine-nucleoside phosphorylase: deoD.
  Guanine => GMP. GMP + Diphosphate <=> Guanine + 5-Phospho-alpha-D-ribose 1-diphosphate (R01229, EC 2.4.2.22, 2.4.2.8). Catalysed by hypoxanthine phosphoribosyltransferase: hpt; xanthine phosphoribosyltransferase: gpt (DSLASN_15050).
  dGMP <=> dGDP. ATP + dGMP <=> ADP + dGDP (R02090, EC 2.7.4.8). Catalysed by guanylate kinase: gmk.
  Uracil => UMP. UMP + Diphosphate <=> Uracil + 5-Phospho-alpha-D-ribose 1-diphosphate (R00966, EC 2.4.2.9). Catalysed by uracil phosphoribosyltransferase: upp (DSLASN_25300); pyrimidine operon attenuation protein / uracil phosphoribosyltransferase: pyrR (DSLASN_37390).
  UMP => Uridine. UMP + H2O <=> Uridine + Orthophosphate (R00963, EC 3.1.3.5). Catalysed by 5'/3'-nucleotidase: DSLASN_43840.
  Uridine <=> Uracil. Uridine + Orthophosphate <=> Uracil + alpha-D-Ribose 1-phosphate (R01876, EC 2.4.2.2). Catalysed by purine/pyrimidine-nucleoside phosphorylase: DSLASN_06260.
  CMP => Cytidine. CMP + H2O <=> Cytidine + Orthophosphate (R00511, EC 3.1.3.5). Catalysed by 5'/3'-nucleotidase: DSLASN_43840.
  CMP <=> CDP. ATP + CMP <=> ADP + CDP (R00512, EC 2.7.4.25). Catalysed by CMP/dCMP kinase: cmk (DSLASN_21250).
  Cytidine <=> Cytosine. Cytidine + Orthophosphate <=> Cytosine + alpha-D-Ribose 1-phosphate (R02296, EC 2.4.2.2). Catalysed by purine/pyrimidine-nucleoside phosphorylase: DSLASN_06260.
  dCTP => dCMP. dCTP + H2O <=> dCMP + Diphosphate (R01668, EC 3.6.1.12, 3.6.1.65). Catalysed by (d)CTP diphosphatase: DSLASN_26880; dCTP diphosphatase: DSLASN_03180.
  dCMP => dUMP. dCMP + H2O <=> dUMP + Ammonia (R01663, EC 3.5.4.12). Catalysed by dCMP deaminase: DSLASN_36530.
  dUMP => Deoxyuridine. dUMP + H2O <=> Deoxyuridine + Orthophosphate (R02102, EC 3.1.3.5). Catalysed by 5'/3'-nucleotidase: DSLASN_43840.
  dCMP => Deoxycytidine. dCMP + H2O <=> Deoxycytidine + Orthophosphate (R01664, EC 3.1.3.5). Catalysed by 5'/3'-nucleotidase: DSLASN_43840.
  dCMP <=> dCDP. ATP + dCMP <=> ADP + dCDP (R01665, EC 2.7.4.25). Catalysed by CMP/dCMP kinase: cmk.
  dTMP => Thymidine. dTMP + H2O <=> Thymidine + Orthophosphate (R01569, EC 3.1.3.5). Catalysed by 5'/3'-nucleotidase: DSLASN_43840.
  Thymidine <=> Thymine. Thymidine + Orthophosphate <=> Thymine + 2-Deoxy-D-ribose 1-phosphate (R01570, EC 2.4.2.2). Catalysed by purine/pyrimidine-nucleoside phosphorylase: DSLASN_06260.
  dTTP => dTMP. dTTP + H2O <=> dTMP + Diphosphate (R11323, EC 3.6.1.9, 3.6.1.-). Catalysed by nucleoside triphosphate diphosphatase: DSLASN_39610; nucleoside triphosphate pyrophosphatase: DSLASN_04890.
  Adenosine <=> Adenine. Adenosine + Orthophosphate <=> Adenine + alpha-D-Ribose 1-phosphate (R01561, EC 2.4.2.1). Catalysed by purine-nucleoside phosphorylase: deoD; purine-nucleoside/S-methyl-5'-thioadenosine phosphorylase / adenosine deaminase: DSLASN_49730; purine/pyrimidine-nucleoside phosphorylase: DSLASN_06260.
  Xanthine => Xanthosine 5'-phosphate. Xanthosine 5'-phosphate + Diphosphate <=> Xanthine + 5-Phospho-alpha-D-ribose 1-diphosphate (R02142, EC 2.4.2.22, 2.4.2.8). Catalysed by hypoxanthine phosphoribosyltransferase: hpt; xanthine phosphoribosyltransferase: gpt.
  Xanthosine 5'-phosphate => Xanthosine. Xanthosine 5'-phosphate + H2O <=> Xanthosine + Orthophosphate (R02719, EC 3.1.3.5). Catalysed by 5'/3'-nucleotidase: DSLASN_43840.
  Xanthosine <=> Xanthine. Xanthosine + Orthophosphate <=> Xanthine + alpha-D-Ribose 1-phosphate (R02297, EC 2.4.2.1). Catalysed by purine-nucleoside phosphorylase: deoD; purine/pyrimidine-nucleoside phosphorylase: DSLASN_06260.
  ATP => AMP. ATP + H2O <=> AMP + Diphosphate (R00087, EC 3.6.1.9). Catalysed by nucleoside triphosphate diphosphatase: DSLASN_39610.
  ATP => dATP. ATP + Formate <=> dATP + CO2 + H2O (R11634, EC 1.1.98.6). Catalysed by ribonucleoside-triphosphate reductase (formate): DSLASN_28040.
  GTP => GMP. GTP + H2O <=> GMP + Diphosphate (R00426, EC 3.6.1.9). Catalysed by nucleoside triphosphate diphosphatase: DSLASN_39610.
  GTP => dGTP. GTP + Formate <=> dGTP + CO2 + H2O (R11633, EC 1.1.98.6). Catalysed by ribonucleoside-triphosphate reductase (formate): DSLASN_28040.
  UTP => UMP. UTP + H2O <=> UMP + Diphosphate (R00662, EC 3.6.1.9, 3.6.1.-). Catalysed by nucleoside triphosphate diphosphatase: DSLASN_39610; nucleoside triphosphate pyrophosphatase: DSLASN_04890.
  UTP => dUTP. UTP + Formate <=> dUTP + CO2 + H2O (R11635, EC 1.1.98.6). Catalysed by ribonucleoside-triphosphate reductase (formate): DSLASN_28040.
  CTP => CMP. CTP + H2O <=> CMP + Diphosphate (R00515, EC 3.6.1.65, 3.6.1.9, 3.6.1.-). Catalysed by nucleoside triphosphate diphosphatase: DSLASN_39610; nucleoside triphosphate pyrophosphatase: DSLASN_04890; (d)CTP diphosphatase: DSLASN_26880.
  CTP => dCTP. CTP + Formate <=> dCTP + CO2 + H2O (R11636, EC 1.1.98.6). Catalysed by ribonucleoside-triphosphate reductase (formate): DSLASN_28040.
  XTP => Xanthosine 5'-phosphate. XTP + H2O <=> Xanthosine 5'-phosphate + Diphosphate (R02720, EC 3.6.1.66). Catalysed by XTP/dITP diphosphohydrolase: DSLASN_44070.
  dIDP <=> dITP. ATP + dIDP <=> ADP + dITP (R03530, EC 2.7.4.6). Catalysed by nucleoside-diphosphate kinase: ndk.
  dITP => 2'-Deoxyinosine 5'-phosphate. dITP + H2O <=> 2'-Deoxyinosine 5'-phosphate + Diphosphate (R03531, EC 3.6.1.66). Catalysed by XTP/dITP diphosphohydrolase: DSLASN_44070.
  2'-Deoxyinosine 5'-phosphate => Deoxyinosine. 2'-Deoxyinosine 5'-phosphate + H2O <=> Deoxyinosine + Orthophosphate (R12958, EC 3.1.3.5). Catalysed by 5'/3'-nucleotidase: DSLASN_43840.
  Deoxyinosine <=> Hypoxanthine. Deoxyinosine + Orthophosphate <=> Hypoxanthine + 2-Deoxy-D-ribose 1-phosphate (R02748, EC 2.4.2.1). Catalysed by purine-nucleoside phosphorylase: deoD.
  XTP => XDP. XTP + H2O <=> XDP + Orthophosphate (R12589, EC 3.6.1.73). Catalysed by inosine/xanthosine triphosphatase: yjjX (DSLASN_37530).
  ITP => IDP. ITP + H2O <=> IDP + Orthophosphate (R00719, EC 3.6.1.73). Catalysed by inosine/xanthosine triphosphatase: yjjX.
  IDP <=> ITP. ATP + IDP <=> ADP + ITP (R00722, EC 2.7.4.6). Catalysed by nucleoside-diphosphate kinase: ndk.
  dAMP <=> dADP. ATP + dAMP <=> ADP + dADP (R01547, EC 2.7.4.3). Catalysed by adenylate kinase: adk.
  dAMP => Deoxyadenosine. dAMP + H2O <=> Deoxyadenosine + Orthophosphate (R02088, EC 3.1.3.5). Catalysed by 5'/3'-nucleotidase: DSLASN_43840.
  Deoxyadenosine <=> Adenine. Deoxyadenosine + Orthophosphate <=> Adenine + 2-Deoxy-D-ribose 1-phosphate (R02557, EC 2.4.2.1). Catalysed by purine-nucleoside phosphorylase: deoD.

Modules complete in this genome:
  Adenine ribonucleotide biosynthesis, IMP => ADP,ATP (M00049)
  Guanine ribonucleotide biosynthesis, IMP => GDP,GTP (M00050)
  Pyrimidine ribonucleotide biosynthesis, UMP => UDP/UTP,CDP/CTP (M00052)
